palmitate biosynthesis I (type I fatty acid synthase) in an organism or community that the file does not name
Subsystem of Faecimonas_sp017886705_corn_gapFilled_adapted (ParkinsonLab/Chicken_microbiome), a genome-scale metabolic model of an organism or community that the file does not name. It holds 40 reactions and 4 genes.

1. Butyryl-[acyl-carrier protein]:malonyl-CoA C-acyltransferase(decarboxylating, oxoacyl- and enoyl-reducing), EC 2.3.1.85, 2.3.1.86
   H+ + NADH + But-2-enoyl-[acyl-carrier protein] => NAD + Butyryl-ACP  (cytosol)
   Genes: k141_183_36281_34605 or k141_199_17654_19330

2. butyryl-[acyl-carrier protein]:malonyl-[acyl-carrier-protein] C-acyltransferase (decarboxylating), EC 2.3.1.85, 2.3.1.86
   H+ + Butyryl-ACP + Malonyl-acyl-carrierprotein- => CO2 + 3-Oxohexanoyl-[acp] + ACP  (cytosol)
   Genes: k141_183_36281_34605 or k141_199_17654_19330

3. (3R)-3-Hydroxyhexanoyl-[acyl-carrier-protein]:NADP+ oxidoreductase, EC 2.3.1.85, 2.3.1.86
   NADP + D-3-Hydroxyhexanoyl-[acp] <=> H+ + NADPH + 3-Oxohexanoyl-[acp]  (cytosol)
   Genes: k141_183_36281_34605 or k141_199_17654_19330

4. acetyl-CoA:[acyl-carrier-protein] S-acetyltransferase, EC 2.3.1.85, 2.3.1.86
   Acetyl-CoA + ACP <=> CoA + Acetyl-ACP  (cytosol)
   Genes: k141_183_36281_34605 or k141_199_17654_19330

5. Acyl-[acyl-carrier-protein]:malonyl-[acyl-carrier-protein] C-acyltransferase (decarboxylating), EC 2.3.1.85, 2.3.1.86
   H+ + Malonyl-acyl-carrierprotein- + Acetyl-ACP => CO2 + Acetoacetyl-ACP + ACP  (cytosol)
   Genes: k141_183_36281_34605 or k141_199_17654_19330

6. (3R)-3-Hydroxybutanoyl-[acyl-carrier protein]:NADP+ oxidoreductase, EC 2.3.1.85, 2.3.1.86
   NADP + (R)-3-Hydroxybutanoyl-[acyl-carrier protein] <=> H+ + NADPH + Acetoacetyl-ACP  (cytosol)
   Genes: k141_183_36281_34605 or k141_199_17654_19330

7. Malonyl-CoA:[acyl-carrier-protein] S-malonyltransferase, EC 2.3.1.85, 2.3.1.86
   ACP + Malonyl-CoA => CoA + Malonyl-acyl-carrierprotein-  (cytosol)
   Genes: k141_183_36281_34605 or k141_199_17654_19330

8. Octanoyl-[acyl-carrier protein]:malonyl-[acyl-carrier-protein] C-acyltransferase (decarboxylating), EC 2.3.1.85, 2.3.1.86
   H+ + Octanoyl-ACP + Malonyl-acyl-carrierprotein- => CO2 + 3-oxodecanoyl-acp + ACP  (cytosol)
   Genes: k141_183_36281_34605 or k141_199_17654_19330

9. (3R)-3-Hydroxydecanoyl-[acyl-carrier-protein]:NADP+ oxidoreductase, EC 2.3.1.85, 2.3.1.86
   H+ + NADPH + 3-oxodecanoyl-acp => NADP + (R)-3-Hydroxydecanoyl-[acyl-carrier protein]  (cytosol)
   Genes: k141_183_36281_34605 or k141_199_17654_19330

10. (3R)-3-Hydroxybutanoyl-[acyl-carrier-protein] hydro-lyase, EC 2.3.1.85, 2.3.1.86
   (R)-3-Hydroxydecanoyl-[acyl-carrier protein] <=> H2O + (2E)-Decenoyl-[acp]  (cytosol)
   Genes: k141_183_36281_34605 or k141_199_17654_19330

11. Decanoyl-[acyl-carrier protein]:malonyl-CoA C-acyltransferase(decarboxylating, oxoacyl- and enoyl-reducing), EC 2.3.1.85, 2.3.1.86
   H+ + NADH + (2E)-Decenoyl-[acp] => NAD + Decanoyl-ACP  (cytosol)
   Genes: k141_183_36281_34605 or k141_199_17654_19330

12. Decanoyl-[acyl-carrier protein]:malonyl-[acyl-carrier-protein] C-acyltransferase (decarboxylating), EC 2.3.1.85, 2.3.1.86
   H+ + Decanoyl-ACP + Malonyl-acyl-carrierprotein- => CO2 + 3-oxododecanoyl-acp + ACP  (cytosol)
   Genes: k141_183_36281_34605 or k141_199_17654_19330

13. (3R)-3-Hydroxydodecanoyl-[acyl-carrier-protein]:NADP+ oxidoreductase, EC 2.3.1.85, 2.3.1.86
   NADP + D-3-Hydroxydodecanoyl-[acp] <=> H+ + NADPH + 3-oxododecanoyl-acp  (cytosol)
   Genes: k141_183_36281_34605 or k141_199_17654_19330

14. fatty-acyl-ACP hydrolase, EC 3.1.2.14
   H2O + Decanoyl-ACP => H+ + ACP + Decanoate  (cytosol)

15. Decanoyl-[acyl-carrier protein]:malonyl-CoA C-acyltransferase(decarboxylating, oxoacyl- and enoyl-reducing and thioester-hydrolysing), EC 2.3.1.86, 2.3.1.85
   H+ + NADPH + (2E)-Decenoyl-[acp] => NADP + Decanoyl-ACP  (cytosol)
   Genes: k141_183_36281_34605 or k141_199_17654_19330 or k141_200_15253_16068

16. Tetradecanoyl-[acyl-carrier protein]:malonyl-[acyl-carrier-protein] C-acyltransferase (decarboxylating), EC 2.3.1.85, 2.3.1.86
   H+ + Myristoyl-ACP + Malonyl-acyl-carrierprotein- => CO2 + 3-oxohexadecanoyl-acp + ACP  (cytosol)
   Genes: k141_183_36281_34605 or k141_199_17654_19330

17. (3R)-3-Hydroxypalmitoyl-[acyl-carrier-protein]:NADP+ oxidoreductase, EC 2.3.1.85, 2.3.1.86
   NADP + R-3-hydroxypalmitoyl-acyl-carrierprotein- <=> H+ + NADPH + 3-oxohexadecanoyl-acp  (cytosol)
   Genes: k141_183_36281_34605 or k141_199_17654_19330

18. dodecanoyl-[acyl-carrier-protein]:malonyl-[acyl-carrier-protein] C-acyltransferase (decarboxylating), EC 2.3.1.85, 2.3.1.86
   H+ + Dodecanoyl-ACP + Malonyl-acyl-carrierprotein- => CO2 + 3-oxotetradecanoyl-acp + ACP  (cytosol)
   Genes: k141_183_36281_34605 or k141_199_17654_19330

19. (3R)-3-Hydroxytetradecanoyl-[acyl-carrier-protein]:NADP+ oxidoreductase, EC 2.3.1.85, 2.3.1.86
   NADP + HMA <=> H+ + NADPH + 3-oxotetradecanoyl-acp  (cytosol)
   Genes: k141_183_36281_34605 or k141_199_17654_19330

20. hexanoyl-[acyl-carrier protein]:malonyl-[acyl-carrier-protein] C-acyltransferase (decarboxylating), EC 2.3.1.85, 2.3.1.86
   H+ + Hexanoyl-ACP + Malonyl-acyl-carrierprotein- => CO2 + 3-oxooctanoyl-acp + ACP  (cytosol)
   Genes: k141_183_36281_34605 or k141_199_17654_19330

21. (3R)-3-Hydroxyoctanoyl-[acyl-carrier-protein]:NADP+ oxidoreductase, EC 2.3.1.85, 2.3.1.86
   NADP + (R)-3-Hydroxyoctanoyl-[acyl-carrier protein] <=> H+ + NADPH + 3-oxooctanoyl-acp  (cytosol)
   Genes: k141_183_36281_34605 or k141_199_17654_19330

22. Dodecanoyl-[acyl-carrier protein]:malonyl-CoA C-acyltransferase(decarboxylating, oxoacyl- and enoyl-reducing), EC 2.3.1.85, 2.3.1.86
   H+ + NADH + (2E)-Dodecenoyl-[acp] => NAD + Dodecanoyl-ACP  (cytosol)
   Genes: k141_183_36281_34605 or k141_199_17654_19330

23. Dodecanoyl-[acyl-carrier-protein] hydrolase, EC 3.1.2.21
   H2O + Dodecanoyl-ACP => H+ + ACP + ddca  (cytosol)
   Genes: k141_214_99372_101537

24. (3R)-3-Hydroxybutanoyl-[acyl-carrier-protein] hydro-lyase, EC 2.3.1.85, 2.3.1.86
   D-3-Hydroxyhexanoyl-[acp] <=> H2O + (2E)-Hexenoyl-[acp]  (cytosol)
   Genes: k141_183_36281_34605 or k141_199_17654_19330

25. Hexanoyl-[acyl-carrier protein]:malonyl-CoA C-acyltransferase(decarboxylating, oxoacyl- and enoyl-reducing), EC 2.3.1.85, 2.3.1.86
   H+ + NADH + (2E)-Hexenoyl-[acp] => NAD + Hexanoyl-ACP  (cytosol)
   Genes: k141_183_36281_34605 or k141_199_17654_19330

26. Hexanoyl-[acyl-carrier protein]:oxoacyl- and enoyl-reducing and thioester-hydrolysing), EC 2.3.1.86, 2.3.1.85
   H+ + NADPH + (2E)-Hexenoyl-[acp] => NADP + Hexanoyl-ACP  (cytosol)
   Genes: k141_183_36281_34605 or k141_199_17654_19330 or k141_200_15253_16068

27. (3R)-3-Hydroxypalmitoyl-[acyl-carrier-protein] hydro-lyase, EC 2.3.1.85, 2.3.1.86
   R-3-hydroxypalmitoyl-acyl-carrierprotein- <=> H2O + (2E)-Hexadecenoyl-[acp]  (cytosol)
   Genes: k141_183_36281_34605 or k141_199_17654_19330

28. Hexadecanoyl-[acyl-carrier protein]:malonyl-CoA C-acyltransferase(decarboxylating, oxoacyl- and enoyl-reducing), EC 2.3.1.85, 2.3.1.86
   H+ + NADH + (2E)-Hexadecenoyl-[acp] => NAD + hexadecanoyl-acp  (cytosol)
   Genes: k141_183_36281_34605 or k141_199_17654_19330

29. Hexadecanoyl-[acyl-carrier protein:malonyl-CoA C-acyltransferase(decarboxylating, oxoacyl- and enoyl-reducing and thioester-hydrolysing), EC 2.3.1.86, 2.3.1.85
   H+ + NADPH + (2E)-Hexadecenoyl-[acp] => NADP + hexadecanoyl-acp  (cytosol)
   Genes: k141_183_36281_34605 or k141_199_17654_19330 or k141_200_15253_16068

30. (3R)-3-Hydroxybutanoyl-[acyl-carrier-protein] hydro-lyase, EC 2.3.1.85, 2.3.1.86
   (R)-3-Hydroxyoctanoyl-[acyl-carrier protein] => H2O + (2E)-Octenoyl-[acp]  (cytosol)
   Genes: k141_183_36281_34605 or k141_199_17654_19330

31. Octanoyl-[acyl-carrier protein]:malonyl-CoA C-acyltransferase(decarboxylating, oxoacyl- and enoyl-reducing), EC 2.3.1.85, 2.3.1.86
   H+ + NADH + (2E)-Octenoyl-[acp] => NAD + Octanoyl-ACP  (cytosol)
   Genes: k141_183_36281_34605 or k141_199_17654_19330

32. fatty-acyl-ACP hydrolase, EC 3.1.2.14
   H2O + Octanoyl-ACP => H+ + ACP + octanoate  (cytosol)

33. Octanoyl-[acyl-carrier protein]:malonyl-CoA C-acyltransferase(decarboxylating, oxoacyl- and enoyl-reducing and thioester-hydrolysing), EC 2.3.1.86, 2.3.1.85
   H+ + NADPH + (2E)-Octenoyl-[acp] => NADP + Octanoyl-ACP  (cytosol)
   Genes: k141_183_36281_34605 or k141_199_17654_19330 or k141_200_15253_16068

34. (3R)-3-Hydroxypalmitoyl-[acyl-carrier-protein] hydro-lyase, EC 2.3.1.85, 2.3.1.86
   HMA <=> H2O + (2E)-Tetradecenoyl-[acp]  (cytosol)
   Genes: k141_183_36281_34605 or k141_199_17654_19330

35. Tetradecanoyl-[acyl-carrier protein]:malonyl-CoA C-acyltransferase(decarboxylating, oxoacyl- and enoyl-reducing), EC 2.3.1.85, 2.3.1.86
   H+ + NADH + (2E)-Tetradecenoyl-[acp] => NAD + Myristoyl-ACP  (cytosol)
   Genes: k141_183_36281_34605 or k141_199_17654_19330

36. fatty-acyl-ACP hydrolase, EC 3.1.2.14
   H2O + Myristoyl-ACP => H+ + ACP + Myristic acid  (cytosol)

37. Tetradecanoyl-[acyl-carrier protein]:malonyl-CoA C-acyltransferase(decarboxylating, oxoacyl- and enoyl-reducing and thioester-hydrolysing), EC 2.3.1.86, 2.3.1.85
   H+ + NADPH + (2E)-Tetradecenoyl-[acp] => NADP + Myristoyl-ACP  (cytosol)
   Genes: k141_183_36281_34605 or k141_199_17654_19330 or k141_200_15253_16068

38. Dodecanoyl-[acyl-carrier protein]: malonyl-CoA C-acyltransferase(decarboxylating, oxoacyl- and enoyl-reducing and thioester-hydrolysing), EC 2.3.1.86, 2.3.1.85
   H+ + NADPH + (2E)-Dodecenoyl-[acp] => NADP + Dodecanoyl-ACP  (cytosol)
   Genes: k141_183_36281_34605 or k141_199_17654_19330 or k141_200_15253_16068

39. fatty-acyl-ACP hydrolase, EC 3.1.2.14
   H2O + Octadecanoyl-ACP => H+ + ACP + ocdca  (cytosol)

40. RXN-9548, EC 3.1.2.14
   H2O + Stearoyl-[acyl-carrier protein] => H+ + ACP + ocdca  (cytosol)

Genes: k141_183_36281_34605, k141_199_17654_19330, k141_200_15253_16068, k141_214_99372_101537